One subsystem of AGORA2 Enterococcus faecalis SF100, a genome-scale metabolic model of Enterococcus faecalis SF100, version 2.01: 7 reactions and 6 genes.

1. 4-hydroxy-tetrahydrodipicolinate synthase
   L-Aspartate 4-semialdehyde + Pyruvate <-> 4-hydroxy-tetrahydrodipicolinate + H2O + H+  (cytosol)
   Genes: 1158654.3.1198.peg

2. 4-hydroxy-tetrahydrodipicolinate reductase
   4-hydroxy-tetrahydrodipicolinate + H+ + NADH <-> H2O + NAD+ + 2,3,4,5-Tetrahydrodipicolinate  (cytosol)
   Genes: 1158654.3.1560.peg

3. L,L-diaminopimelate aminotransferase (irreversible)
   L-glutamate + H2O + H+ + 2,3,4,5-Tetrahydrodipicolinate -> LL-2,6-Diaminoheptanedioate + 2-Oxoglutarate  (cytosol)
   Genes: 1158654.3.1150.peg

4. diaminopimelate epimerase, EC 5.1.1.7
   LL-2,6-Diaminoheptanedioate <-> meso-2,6-Diaminoheptanedioate  (cytosol)
   Genes: UKY_RS06875

5. Acetyl-L,L-diaminopimelate aminotransferase, EC 2.6.1.-
   2-Oxoglutarate + N6-Acetyl-LL-2,6-diaminoheptanedioate <-> N Acetyl L 2 amino 6 oxopimelate + L-glutamate  (cytosol)
   Genes: 1158654.3.1151.peg

6. N-acetyl-L,L-diaminopimelate deacetylase irreversible
   H2O + N6-Acetyl-LL-2,6-diaminoheptanedioate -> LL-2,6-Diaminoheptanedioate + Acetate  (cytosol)
   Genes: 1158654.3.529_17.peg

7. lysine decarboxylase, EC 4.1.1.18
   H+ + L-lysine -> 1,5-Diaminopentane + CO2  (cytosol)

Subsystem: Lysine metabolism